One subsystem of AGORA2 Streptococcus pneumoniae GA47283, a genome-scale metabolic model of Streptococcus pneumoniae GA47283, version 2.01: 7 reactions and 6 genes.

1. 5aizc decarboxylase, EC 4.1.1.21
   5-amino-1-(5-phospho-D-ribosyl)imidazole-4-carboxylate + proton → 5-amino-1-(5-phospho-D-ribosyl)imidazole + Carbon dioxide  (cytosol)
   Genes: (SPAR91_RS04265 and SPAR91_RS04260) or SPAR91_RS04265 or SPAR91_RS04260

2. Purine-Nucleoside Phosphorylase (Deoxyadenosine), EC 2.4.2.1
   2-deoxyadenosine + hydrogenphosphate ⇌ 2-Deoxy-D-ribose 1-phosphate + Adenine  (cytosol)
   Genes: SPAR91_RS07805 or SPAR91_RS07820

3. Purine-Nucleoside Phosphorylase (Deoxyguanosine), EC 2.4.2.1, 2.4.2.4
   Deoxyguanosine + hydrogenphosphate ⇌ 2-Deoxy-D-ribose 1-phosphate + Guanine  (cytosol)
   Genes: SPAR91_RS07805 or SPAR91_RS07820

4. Purine-Nucleoside Phosphorylase (Deoxyinosine), EC 2.4.2.1, 2.4.2.4
   Deoxyinosine + hydrogenphosphate ⇌ 2-Deoxy-D-ribose 1-phosphate + Hypoxanthine  (cytosol)
   Genes: SPAR91_RS07805 or SPAR91_RS07820

5. Purine-Nucleoside Phosphorylase (Inosine), EC 2.4.2.1, 2.4.2.15
   Inosine + hydrogenphosphate ⇌ Hypoxanthine + alpha-D-Ribose 1-phosphate  (cytosol)
   Genes: SPAR91_RS07805 or SPAR91_RS07820

6. Purine-Nucleoside Phosphorylase (Guanosine), EC 2.4.2.1, 2.4.2.15
   Guanosine + hydrogenphosphate ⇌ Guanine + alpha-D-Ribose 1-phosphate  (cytosol)
   Genes: SPAR91_RS07820 or SPAR91_RS07805

7. xanthine phosphoribosyltransferase, EC 2.4.2.22, 2.4.2.8
   5-Phospho-alpha-D-ribose 1-diphosphate + Xanthine → Diphosphate + Xanthosine 5-phosphate  (cytosol)
   Genes: SPAR91_RS14335 or SPAR91_RS12090

Genes: SPAR91_RS04265, SPAR91_RS04260, SPAR91_RS07805, SPAR91_RS07820, SPAR91_RS14335, SPAR91_RS12090

Subsystem: Purine catabolism